One subsystem of filtered-Reactions.tbl (DriesClose/Validation-PaRMMoSaHN), a genome-scale metabolic model of an organism or community that the file does not name: 3 reactions and 1 gene.

1. 3-oxoadipate:NAD+ oxidoreductase, EC 1.3.1.32
   H+ + NADH + Maleylacetate -> NAD + 3-Oxoadipate  (cytosol)
   Genes: BCPNCO_18690

2. 3-oxoadipate:NADP+ oxidoreductase, EC 1.3.1.32
   H+ + NADPH + Maleylacetate -> NADP + 3-Oxoadipate  (cytosol)
   Genes: BCPNCO_18690

3. maleylacetate reductase, EC 1.3.1.32
   H+ + NADH + 5-Methylmaleylacetate -> NAD + 2-Methyl-3-oxoadipate  (cytosol)
   Genes: BCPNCO_18690

Subsystem: 3,4,6-trichlorocatechol degradation